Pathway: Metabolic pathways - Tichowtungia aerotolerans (part 1 of 5)
KEGG pathway taer01100
Organism: Tichowtungia aerotolerans (Prokaryotes > Bacteria > Kiritimatiellota > Tichowtungia)
Derived from the reference map by orthology, which does not show that the pathway is active here.
Class: Pathway map

## Valine/isoleucine biosynthesis, pyruvate => valine / 2-oxobutanoate => isoleucine (module M00019, complete in this genome)
Step 1: Pyruvate <=> (S)-2-Acetolactate. (S)-2-Acetolactate + CO2 <=> 2 Pyruvate (R00226, EC 2.2.1.6). Catalysed by acetolactate synthase I/II/III large subunit: ilvB (GT409_11300); acetolactate synthase I/III small subunit: ilvN (GT409_11305).
Step 2: (S)-2-Acetolactate <=> 3-Hydroxy-3-methyl-2-oxobutanoic acid (R05071, EC 1.1.1.86). Catalysed by ketol-acid reductoisomerase: ilvC (GT409_00830), ilvC (GT409_02335).
Step 3: 3-Hydroxy-3-methyl-2-oxobutanoic acid => (R)-2,3-Dihydroxy-3-methylbutanoate. (R)-2,3-Dihydroxy-3-methylbutanoate + NADP+ <=> 3-Hydroxy-3-methyl-2-oxobutanoic acid + NADPH + H+ (R04440, EC 1.1.1.86). Catalysed by ketol-acid reductoisomerase: ilvC.
  Alternative to steps 2-3: (S)-2-Acetolactate => (R)-2,3-Dihydroxy-3-methylbutanoate. (R)-2,3-Dihydroxy-3-methylbutanoate + NADP+ <=> (S)-2-Acetolactate + NADPH + H+ (R04439, EC 1.1.1.86). Catalysed by ketol-acid reductoisomerase: ilvC.
Step 4: (R)-2,3-Dihydroxy-3-methylbutanoate <=> 3-Methyl-2-oxobutanoic acid. (R)-2,3-Dihydroxy-3-methylbutanoate <=> 3-Methyl-2-oxobutanoic acid + H2O (R04441, EC 4.2.1.9). Catalysed by dihydroxy-acid dehydratase: ilvD (GT409_01440), ilvD (GT409_03665).
Step 5: 3-Methyl-2-oxobutanoic acid <=> L-Valine. L-Valine + 2-Oxoglutarate <=> 3-Methyl-2-oxobutanoic acid + L-Glutamate (R01214, EC 2.6.1.42). Catalysed by branched-chain amino acid aminotransferase: ilvE (GT409_01935), GT409_02935.
Step 6: New starting compound: 2-Oxobutanoate <=> (S)-2-Aceto-2-hydroxybutanoate. Pyruvate + 2-Oxobutanoate <=> (S)-2-Aceto-2-hydroxybutanoate + CO2 (R08648, EC 2.2.1.6). Catalysed by acetolactate synthase I/II/III large subunit: ilvB; acetolactate synthase I/III small subunit: ilvN.
Step 7: (S)-2-Aceto-2-hydroxybutanoate <=> (R)-3-Hydroxy-3-methyl-2-oxopentanoate (R05069, EC 1.1.1.86). Catalysed by ketol-acid reductoisomerase: ilvC.
Step 8: (R)-3-Hydroxy-3-methyl-2-oxopentanoate => (R)-2,3-Dihydroxy-3-methylpentanoate. (R)-2,3-Dihydroxy-3-methylpentanoate + NADP+ <=> (R)-3-Hydroxy-3-methyl-2-oxopentanoate + NADPH + H+ (R05068, EC 1.1.1.86). Catalysed by ketol-acid reductoisomerase: ilvC.
Step 9: (R)-2,3-Dihydroxy-3-methylpentanoate <=> (S)-3-Methyl-2-oxopentanoic acid. (R)-2,3-Dihydroxy-3-methylpentanoate <=> (S)-3-Methyl-2-oxopentanoic acid + H2O (R05070, EC 4.2.1.9). Catalysed by dihydroxy-acid dehydratase: ilvD.
Step 10: (S)-3-Methyl-2-oxopentanoic acid <=> L-Isoleucine. L-Isoleucine + 2-Oxoglutarate <=> (S)-3-Methyl-2-oxopentanoic acid + L-Glutamate (R02199, EC 2.6.1.42). Catalysed by branched-chain amino acid aminotransferase: ilvE, GT409_02935.

## Glycolysis (Embden-Meyerhof pathway), glucose => pyruvate (module M00001, complete in this genome)
Step 1: alpha-D-Glucose <=> alpha-D-Glucose 6-phosphate. ATP + alpha-D-Glucose <=> ADP + alpha-D-Glucose 6-phosphate (R01786, EC 2.7.1.1, 2.7.1.2). Catalysed by hexokinase: GT409_08495; glucokinase: GT409_10355.
Step 2: alpha-D-Glucose 6-phosphate <=> D-Fructose 6-phosphate (R13199, EC 5.3.1.9). Catalysed by glucose-6-phosphate isomerase: GT409_14985.
Step 3: D-Fructose 6-phosphate <=> D-Fructose 1,6-bisphosphate. ATP + D-Fructose 6-phosphate <=> ADP + D-Fructose 1,6-bisphosphate (R00756, EC 2.7.1.11). Catalysed by 6-phosphofructokinase 1: GT409_06995.
Step 4: D-Fructose 1,6-bisphosphate <=> Glycerone phosphate + D-Glyceraldehyde 3-phosphate (R01068, EC 4.1.2.13). Catalysed by fructose-bisphosphate aldolase, class II: fbaA (GT409_05620).
Step 5: Glycerone phosphate <=> D-Glyceraldehyde 3-phosphate. D-Glyceraldehyde 3-phosphate <=> Glycerone phosphate (R01015, EC 5.3.1.1). Catalysed by triosephosphate isomerase (TIM): GT409_05270.
Step 6: D-Glyceraldehyde 3-phosphate <=> 3-Phospho-D-glyceroyl phosphate. D-Glyceraldehyde 3-phosphate + Orthophosphate + NAD+ <=> 3-Phospho-D-glyceroyl phosphate + NADH + H+ (R01061, EC 1.2.1.12). Catalysed by glyceraldehyde 3-phosphate dehydrogenase (phosphorylating): gap (GT409_04850).
Step 7: 3-Phospho-D-glyceroyl phosphate <=> 3-Phospho-D-glycerate. ATP + 3-Phospho-D-glycerate <=> ADP + 3-Phospho-D-glyceroyl phosphate (R01512, EC 2.7.2.3). Catalysed by phosphoglycerate kinase: pgk (GT409_07975).
Step 8: 3-Phospho-D-glycerate <=> 2-Phospho-D-glycerate. 2-Phospho-D-glycerate <=> 3-Phospho-D-glycerate (R01518, EC 5.4.2.12). Catalysed by 2,3-bisphosphoglycerate-independent phosphoglycerate mutase: GT409_07295.
Step 9: 2-Phospho-D-glycerate <=> Phosphoenolpyruvate. 2-Phospho-D-glycerate <=> Phosphoenolpyruvate + H2O (R00658, EC 4.2.1.11). Catalysed by enolase 1/2/3: GT409_13495.
Step 10: Phosphoenolpyruvate <=> Pyruvate. ATP + Pyruvate <=> ADP + Phosphoenolpyruvate (R00200, EC 2.7.1.40). Catalysed by pyruvate kinase: pyk (GT409_06080).

## Lysine biosynthesis, DAP aminotransferase pathway, aspartate => lysine (module M00527, complete in this genome)
Step 1: L-Aspartate <=> 4-Phospho-L-aspartate. ATP + L-Aspartate <=> ADP + 4-Phospho-L-aspartate (R00480, EC 2.7.2.4). Catalysed by aspartate kinase: GT409_09465.
Step 2: 4-Phospho-L-aspartate <=> L-Aspartate 4-semialdehyde. L-Aspartate 4-semialdehyde + Orthophosphate + NADP+ <=> 4-Phospho-L-aspartate + NADPH + H+ (R02291, EC 1.2.1.11). Catalysed by aspartate-semialdehyde dehydrogenase: asd (GT409_08470).
Step 3: L-Aspartate 4-semialdehyde <=> (2S,4S)-4-Hydroxy-2,3,4,5-tetrahydrodipicolinate. L-Aspartate 4-semialdehyde + Pyruvate <=> (2S,4S)-4-Hydroxy-2,3,4,5-tetrahydrodipicolinate + H2O (R10147, EC 4.3.3.7). Catalysed by 4-hydroxy-tetrahydrodipicolinate synthase: GT409_01580, dapA (GT409_03380), GT409_03385, GT409_04990, GT409_05365, GT409_05480, GT409_06175, GT409_06485, GT409_06830, GT409_08010, GT409_08075, GT409_08140, GT409_08210, GT409_12095.
Step 4: (2S,4S)-4-Hydroxy-2,3,4,5-tetrahydrodipicolinate <=> 2,3,4,5-Tetrahydrodipicolinate. 2,3,4,5-Tetrahydrodipicolinate + NAD+ + H2O <=> (2S,4S)-4-Hydroxy-2,3,4,5-tetrahydrodipicolinate + NADH + H+ (R04198, EC 1.17.1.8). Catalysed by 4-hydroxy-tetrahydrodipicolinate reductase: GT409_03225. Alternatively: 2,3,4,5-Tetrahydrodipicolinate + NADP+ + H2O <=> (2S,4S)-4-Hydroxy-2,3,4,5-tetrahydrodipicolinate + NADPH + H+ (R04199, EC 1.17.1.8). Catalysed by 4-hydroxy-tetrahydrodipicolinate reductase: GT409_03225.
Step 5: 2,3,4,5-Tetrahydrodipicolinate <=> LL-2,6-Diaminoheptanedioate. LL-2,6-Diaminoheptanedioate + 2-Oxoglutarate <=> 2,3,4,5-Tetrahydrodipicolinate + L-Glutamate + H2O (R07613, EC 2.6.1.83). Catalysed by LL-diaminopimelate aminotransferase: GT409_09780.
Step 6: LL-2,6-Diaminoheptanedioate <=> meso-2,6-Diaminoheptanedioate (R02735, EC 5.1.1.7). Catalysed by diaminopimelate epimerase: GT409_11060.
Step 7: meso-2,6-Diaminoheptanedioate <=> L-Lysine. meso-2,6-Diaminoheptanedioate <=> L-Lysine + CO2 (R00451, EC 4.1.1.20). Catalysed by diaminopimelate decarboxylase: GT409_01585.

## PreQ1 biosynthesis, GTP => 7-Aminomethyl-7-deazaguanine (module M00988, complete in this genome)
Step 1: GTP <=> Formamidopyrimidine nucleoside triphosphate. GTP + H2O <=> Formamidopyrimidine nucleoside triphosphate (R00428, EC 3.5.4.16). Catalysed by GTP cyclohydrolase IA: folE (GT409_14325).
Step 2: Formamidopyrimidine nucleoside triphosphate <=> 2,5-Diaminopyrimidine nucleoside triphosphate. Formamidopyrimidine nucleoside triphosphate + H2O <=> 2,5-Diaminopyrimidine nucleoside triphosphate + Formate (R05046, EC 3.5.4.16). Catalysed by GTP cyclohydrolase IA: folE.
Step 3: 2,5-Diaminopyrimidine nucleoside triphosphate <=> 2,5-Diamino-6-(5'-triphosphoryl-3',4'-trihydroxy-2'-oxopentyl)-amino-4-oxopyrimidine (R05048, EC 3.5.4.16). Catalysed by GTP cyclohydrolase IA: folE.
Step 4: 2,5-Diamino-6-(5'-triphosphoryl-3',4'-trihydroxy-2'-oxopentyl)-amino-4-oxopyrimidine <=> 7,8-Dihydroneopterin 3'-triphosphate. 7,8-Dihydroneopterin 3'-triphosphate + H2O <=> 2,5-Diamino-6-(5'-triphosphoryl-3',4'-trihydroxy-2'-oxopentyl)-amino-4-oxopyrimidine (R04639, EC 3.5.4.16). Catalysed by GTP cyclohydrolase IA: folE.
Step 5: 7,8-Dihydroneopterin 3'-triphosphate <=> 6-Carboxy-5,6,7,8-tetrahydropterin. 7,8-Dihydroneopterin 3'-triphosphate + H2O <=> 6-Carboxy-5,6,7,8-tetrahydropterin + Acetaldehyde + Triphosphate (R09959, EC 4.1.2.50). Catalysed by 6-pyruvoyltetrahydropterin/6-carboxytetrahydropterin synthase: queD (GT409_10755).
Step 6: 6-Carboxy-5,6,7,8-tetrahydropterin <=> 7-Carboxy-7-carbaguanine. 6-Carboxy-5,6,7,8-tetrahydropterin <=> 7-Carboxy-7-carbaguanine + Ammonia (R10002, EC 4.3.99.3). Catalysed by 7-carboxy-7-deazaguanine synthase: GT409_10765.
Step 7: 7-Carboxy-7-carbaguanine <=> 7-Cyano-7-carbaguanine. 2 ATP + Ammonia + 7-Carboxy-7-carbaguanine <=> 2 AMP + 2 Diphosphate + 7-Cyano-7-carbaguanine (R09978, EC 6.3.4.20). Catalysed by 7-cyano-7-deazaguanine synthase: queC (GT409_10760).
Step 8: 7-Cyano-7-carbaguanine <=> 7-Aminomethyl-7-carbaguanine. 7-Aminomethyl-7-carbaguanine + 2 NADP+ <=> 7-Cyano-7-carbaguanine + 2 NADPH + 2 H+ (R07605, EC 1.7.1.13). Catalysed by 7-cyano-7-deazaguanine reductase: queF (GT409_10745).

## Citrate cycle, first carbon oxidation, oxaloacetate => 2-oxoglutarate (module M00010, complete in this genome)
Step 1: Oxaloacetate + Acetyl-CoA <=> Citrate. Citrate + CoA <=> Acetyl-CoA + H2O + Oxaloacetate (R00351, EC 2.3.3.1). Catalysed by citrate synthase: GT409_10600.
Step 2: Citrate <=> Isocitrate. Citrate <=> cis-Aconitate + H2O (R01325, EC 4.2.1.3). Catalysed by aconitate hydratase 2 / 2-methylisocitrate dehydratase: acnB (GT409_00285). Then: Isocitrate <=> cis-Aconitate + H2O (R01900, EC 4.2.1.3). Catalysed by aconitate hydratase 2 / 2-methylisocitrate dehydratase: acnB. Alternatively: Citrate <=> Isocitrate (R01324, EC 4.2.1.3). Catalysed by aconitate hydratase 2 / 2-methylisocitrate dehydratase: acnB.
Step 3: Isocitrate <=> 2-Oxoglutarate. Isocitrate + NADP+ <=> Oxalosuccinate + NADPH + H+ (R01899, EC 1.1.1.42). Catalysed by isocitrate dehydrogenase: GT409_00100. Then: Oxalosuccinate <=> 2-Oxoglutarate + CO2 (R00268, EC 1.1.1.42). Catalysed by isocitrate dehydrogenase: GT409_00100. Alternatively: Isocitrate + NADP+ <=> 2-Oxoglutarate + CO2 + NADPH + H+ (R00267, EC 1.1.1.42). Catalysed by isocitrate dehydrogenase: GT409_00100.

## UDP-MurNAc biosynthesis, Fru-6P => UDP-MurNAc (module M00995, complete in this genome)
Step 1: D-Fructose 6-phosphate <=> D-Glucosamine 6-phosphate. L-Glutamine + D-Fructose 6-phosphate <=> L-Glutamate + D-Glucosamine 6-phosphate (R00768, EC 2.6.1.16). Catalysed by glutamine---fructose-6-phosphate transaminase (isomerizing): glmS (GT409_10595).
Step 2: D-Glucosamine 6-phosphate <=> alpha-D-Glucosamine 1-phosphate. alpha-D-Glucosamine 1-phosphate <=> D-Glucosamine 6-phosphate (R02060, EC 5.4.2.10). Catalysed by phosphoglucosamine mutase: GT409_10620.
Step 3: alpha-D-Glucosamine 1-phosphate <=> N-Acetyl-alpha-D-glucosamine 1-phosphate. Acetyl-CoA + alpha-D-Glucosamine 1-phosphate <=> CoA + N-Acetyl-alpha-D-glucosamine 1-phosphate (R05332, EC 2.3.1.157). Catalysed by bifunctional UDP-N-acetylglucosamine pyrophosphorylase / glucosamine-1-phosphate N-acetyltransferase: GT409_10615.
Step 4: N-Acetyl-alpha-D-glucosamine 1-phosphate <=> UDP-N-acetyl-alpha-D-glucosamine. UTP + N-Acetyl-alpha-D-glucosamine 1-phosphate <=> Diphosphate + UDP-N-acetyl-alpha-D-glucosamine (R00416, EC 2.7.7.23). Catalysed by bifunctional UDP-N-acetylglucosamine pyrophosphorylase / glucosamine-1-phosphate N-acetyltransferase: GT409_10615.
Step 5: UDP-N-acetyl-alpha-D-glucosamine <=> UDP-N-acetyl-3-(1-carboxyvinyl)-D-glucosamine. Phosphoenolpyruvate + UDP-N-acetyl-alpha-D-glucosamine <=> UDP-N-acetyl-3-(1-carboxyvinyl)-D-glucosamine + Orthophosphate (R00660, EC 2.5.1.7). Catalysed by UDP-N-acetylglucosamine 1-carboxyvinyltransferase: murA (GT409_05870).
Step 6: UDP-N-acetyl-3-(1-carboxyvinyl)-D-glucosamine <=> UDP-N-acetylmuramate. UDP-N-acetylmuramate + NAD+ <=> UDP-N-acetyl-3-(1-carboxyvinyl)-D-glucosamine + NADH + H+ (R03191, EC 1.3.1.98). Catalysed by UDP-N-acetylmuramate dehydrogenase: murB (GT409_15415). Alternatively: UDP-N-acetylmuramate + NADP+ <=> UDP-N-acetyl-3-(1-carboxyvinyl)-D-glucosamine + NADPH + H+ (R03192, EC 1.3.1.98). Catalysed by UDP-N-acetylmuramate dehydrogenase: murB.

## Tryptophan biosynthesis, chorismate => tryptophan (module M00023, complete in this genome)
Step 1: Chorismate <=> Anthranilate. Chorismate + Ammonia <=> Anthranilate + Pyruvate + H2O (R00985, EC 4.1.3.27). Catalysed by anthranilate synthase component I: trpE (GT409_09225); anthranilate synthase component II: GT409_09230. Alternatively: Chorismate + L-Glutamine <=> Anthranilate + Pyruvate + L-Glutamate (R00986, EC 4.1.3.27). Catalysed by anthranilate synthase component I: trpE; anthranilate synthase component II: GT409_09230.
Step 2: Anthranilate <=> N-(5-Phospho-D-ribosyl)anthranilate. N-(5-Phospho-D-ribosyl)anthranilate + Diphosphate <=> Anthranilate + 5-Phospho-alpha-D-ribose 1-diphosphate (R01073, EC 2.4.2.18). Catalysed by anthranilate phosphoribosyltransferase: trpD (GT409_11570).
Step 3: N-(5-Phospho-D-ribosyl)anthranilate <=> 1-(2-Carboxyphenylamino)-1-deoxy-D-ribulose 5-phosphate (R03509, EC 5.3.1.24). Catalysed by phosphoribosylanthranilate isomerase: GT409_02710.
Step 4: 1-(2-Carboxyphenylamino)-1-deoxy-D-ribulose 5-phosphate <=> Indoleglycerol phosphate. 1-(2-Carboxyphenylamino)-1-deoxy-D-ribulose 5-phosphate <=> Indoleglycerol phosphate + CO2 + H2O (R03508, EC 4.1.1.48). Catalysed by indole-3-glycerol phosphate synthase: trpC (GT409_05125).
Step 5: Indoleglycerol phosphate <=> L-Tryptophan. L-Serine + Indoleglycerol phosphate <=> L-Tryptophan + D-Glyceraldehyde 3-phosphate + H2O (R02722, EC 4.2.1.20). Catalysed by tryptophan synthase alpha chain: GT409_00450; tryptophan synthase beta chain: trpB (GT409_02720), trpB (GT409_07190).

## Ornithine biosynthesis, glutamate => ornithine (module M00028, complete in this genome)
Step 1: L-Glutamate <=> N-Acetyl-L-glutamate. Acetyl-CoA + L-Glutamate <=> CoA + N-Acetyl-L-glutamate (R00259, EC 2.3.1.1). Catalysed by glutamate N-acetyltransferase / amino-acid N-acetyltransferase: argJ (GT409_11695).
Step 2: N-Acetyl-L-glutamate <=> N-Acetyl-L-glutamate 5-phosphate. ATP + N-Acetyl-L-glutamate <=> ADP + N-Acetyl-L-glutamate 5-phosphate (R02649, EC 2.7.2.8). Catalysed by acetylglutamate kinase: GT409_00840, argB (GT409_11690).
Step 3: N-Acetyl-L-glutamate 5-phosphate <=> N-Acetyl-L-glutamate 5-semialdehyde. N-Acetyl-L-glutamate 5-semialdehyde + Orthophosphate + NADP+ <=> N-Acetyl-L-glutamate 5-phosphate + NADPH + H+ (R03443, EC 1.2.1.38). Catalysed by N-acetyl-gamma-glutamyl-phosphate reductase: GT409_14220.
Step 4: N-Acetyl-L-glutamate 5-semialdehyde <=> N-Acetylornithine. N-Acetylornithine + 2-Oxoglutarate <=> N-Acetyl-L-glutamate 5-semialdehyde + L-Glutamate (R02283, EC 2.6.1.11). Catalysed by acetylornithine/N-succinyldiaminopimelate aminotransferase: GT409_11495.
Step 5: N-Acetylornithine <=> L-Ornithine. N-Acetylornithine + H2O <=> Acetate + L-Ornithine (R00669, EC 3.5.1.16). Catalysed by acetylornithine deacetylase: GT409_05770. Alternatively: N-Acetylornithine + L-Glutamate <=> L-Ornithine + N-Acetyl-L-glutamate (R02282, EC 2.3.1.35). Catalysed by glutamate N-acetyltransferase / amino-acid N-acetyltransferase: argJ.

## Threonine biosynthesis, aspartate => homoserine => threonine (module M00018, complete in this genome)
Step 1: L-Aspartate <=> 4-Phospho-L-aspartate. Reaction R00480 (GT409_09465), as in step 1 of module M00527.
Step 2: 4-Phospho-L-aspartate <=> L-Aspartate 4-semialdehyde. Reaction R02291 (asd), as in step 2 of module M00527.
Step 3: L-Aspartate 4-semialdehyde <=> L-Homoserine. L-Homoserine + NAD+ <=> L-Aspartate 4-semialdehyde + NADH + H+ (R01773, EC 1.1.1.3). Catalysed by homoserine dehydrogenase: GT409_09460. Alternatively: L-Homoserine + NADP+ <=> L-Aspartate 4-semialdehyde + NADPH + H+ (R01775, EC 1.1.1.3). Catalysed by homoserine dehydrogenase: GT409_09460.
Step 4: L-Homoserine <=> O-Phospho-L-homoserine. ATP + L-Homoserine <=> ADP + O-Phospho-L-homoserine (R01771, EC 2.7.1.39). Catalysed by phosphoserine / homoserine phosphotransferase: thrH (GT409_07145).
Step 5: O-Phospho-L-homoserine <=> L-Threonine. O-Phospho-L-homoserine + H2O <=> L-Threonine + Orthophosphate (R01466, EC 4.2.3.1). Catalysed by threonine synthase: GT409_01730.

## Pentose phosphate pathway, oxidative phase, glucose-6P => ribulose-5P (module M00006, complete in this genome)
Step 1: beta-D-Glucose 6-phosphate <=> D-Glucono-1,5-lactone 6-phosphate. beta-D-Glucose 6-phosphate + NADP+ <=> D-Glucono-1,5-lactone 6-phosphate + NADPH + H+ (R02736, EC 1.1.1.363, 1.1.1.49). Catalysed by glucose-6-phosphate 1-dehydrogenase: zwf (GT409_15340). Alternatively: beta-D-Glucose 6-phosphate + NAD+ <=> D-Glucono-1,5-lactone 6-phosphate + NADH + H+ (R10907, EC 1.1.1.363). Catalysed by glucose-6-phosphate 1-dehydrogenase: zwf.
Step 2: D-Glucono-1,5-lactone 6-phosphate <=> 6-Phospho-D-gluconate. D-Glucono-1,5-lactone 6-phosphate + H2O <=> 6-Phospho-D-gluconate (R02035, EC 3.1.1.31). Catalysed by 6-phosphogluconolactonase: GT409_13530.
Step 3: 6-Phospho-D-gluconate <=> D-Ribulose 5-phosphate. 6-Phospho-D-gluconate + NADP+ <=> D-Ribulose 5-phosphate + CO2 + NADPH + H+ (R01528, EC 1.1.1.44). Catalysed by 6-phosphogluconate dehydrogenase: gnd (GT409_05165). Alternatively: 6-Phospho-D-gluconate + NAD+ <=> D-Ribulose 5-phosphate + CO2 + NADH + H+ (R10221, EC 1.1.1.343). Catalysed by 6-phosphogluconate dehydrogenase: gnd.

## NAD biosynthesis, aspartate => quinolinate => NAD (module M00115, complete in this genome)
Step 1: L-Aspartate <=> Iminoaspartate. L-Aspartate + Oxygen <=> Iminoaspartate + Hydrogen peroxide (R00481, EC 1.4.3.16). Catalysed by L-aspartate oxidase: nadB (GT409_01560).
Step 2: Iminoaspartate <=> Quinolinate. Quinolinate + 2 H2O + Orthophosphate <=> Iminoaspartate + Glycerone phosphate (R04292, EC 2.5.1.72). Catalysed by quinolinate synthase: nadA (GT409_09940), nadA (GT409_14185).
Step 3: Quinolinate <=> Nicotinate D-ribonucleotide. Nicotinate D-ribonucleotide + Diphosphate + CO2 <=> Quinolinate + 5-Phospho-alpha-D-ribose 1-diphosphate (R03348, EC 2.4.2.19). Catalysed by nicotinate-nucleotide pyrophosphorylase (carboxylating): nadC (GT409_15600).
Step 4: Nicotinate D-ribonucleotide <=> Deamino-NAD+. ATP + Nicotinate D-ribonucleotide <=> Diphosphate + Deamino-NAD+ (R03005, EC 2.7.7.18). Catalysed by nicotinate-nucleotide adenylyltransferase: nadD (GT409_11135).
Step 5: Deamino-NAD+ <=> NAD+. ATP + Deamino-NAD+ + Ammonia <=> AMP + Diphosphate + NAD+ (R00189, EC 6.3.1.5). Catalysed by NAD+ synthase: GT409_08850, nadE (GT409_10015).

## Pantothenate biosynthesis, valine/L-aspartate => pantothenate (module M00119, complete in this genome)
Step 1: L-Valine <=> 3-Methyl-2-oxobutanoic acid. Reaction R01214 (ilvE, GT409_02935), as in step 5 of module M00019.
Step 2: 3-Methyl-2-oxobutanoic acid <=> 2-Dehydropantoate. 5,10-Methylenetetrahydrofolate + 3-Methyl-2-oxobutanoic acid + H2O <=> Tetrahydrofolate + 2-Dehydropantoate (R01226, EC 2.1.2.11). Catalysed by 3-methyl-2-oxobutanoate hydroxymethyltransferase: panB (GT409_11080).
Step 3: 2-Dehydropantoate <=> (R)-Pantoate. (R)-Pantoate + NADP+ <=> 2-Dehydropantoate + NADPH + H+ (R02472, EC 1.1.1.169). Catalysed by 2-dehydropantoate 2-reductase: GT409_11290.
Step 4: New starting compound: L-Aspartate <=> beta-Alanine. L-Aspartate <=> beta-Alanine + CO2 (R00489, EC 4.1.1.11). Catalysed by aspartate 1-decarboxylase: GT409_12720.
Step 5: (R)-Pantoate + beta-Alanine <=> Pantothenate. ATP + (R)-Pantoate + beta-Alanine <=> AMP + Diphosphate + Pantothenate (R02473, EC 6.3.2.1). Catalysed by pantoate--beta-alanine ligase: GT409_11100.

## Coenzyme A biosynthesis, pantothenate => CoA (module M00120, complete in this genome)
Step 1: Pantothenate <=> D-4'-Phosphopantothenate. ATP + Pantothenate <=> ADP + D-4'-Phosphopantothenate (R03018, EC 2.7.1.33). Catalysed by type III pantothenate kinase: GT409_15595.
Step 2: D-4'-Phosphopantothenate <=> (R)-4'-Phosphopantothenoyl-L-cysteine. CTP + D-4'-Phosphopantothenate + L-Cysteine <=> CMP + Diphosphate + (R)-4'-Phosphopantothenoyl-L-cysteine (R04231, EC 6.3.2.5). Catalysed by phosphopantothenoylcysteine decarboxylase / phosphopantothenate---cysteine ligase: GT409_00165.
Step 3: (R)-4'-Phosphopantothenoyl-L-cysteine <=> Pantetheine 4'-phosphate. (R)-4'-Phosphopantothenoyl-L-cysteine <=> Pantetheine 4'-phosphate + CO2 (R03269, EC 4.1.1.36). Catalysed by phosphopantothenoylcysteine decarboxylase: GT409_00160; phosphopantothenoylcysteine decarboxylase / phosphopantothenate---cysteine ligase: GT409_00165.
Step 4: Pantetheine 4'-phosphate <=> Dephospho-CoA. ATP + Pantetheine 4'-phosphate <=> Diphosphate + Dephospho-CoA (R03035, EC 2.7.7.3). Catalysed by pantetheine-phosphate adenylyltransferase: coaD (GT409_08985).
Step 5: Dephospho-CoA <=> CoA. ATP + Dephospho-CoA <=> ADP + CoA (R00130, EC 2.7.1.24). Catalysed by dephospho-CoA kinase: GT409_01725.

## Glycine cleavage system (module M00621, complete in this genome)
Step 1: Glycine + Lipoylprotein <=> [Protein]-S8-aminomethyldihydrolipoyllysine + CO2 (R03425, EC 1.4.4.2). Catalysed by glycine cleavage system P protein (glycine dehydrogenase) subunit 1: GT409_11575; glycine cleavage system P protein (glycine dehydrogenase) subunit 2: GT409_11580.
Step 2: [Protein]-S8-aminomethyldihydrolipoyllysine + Tetrahydrofolate <=> Dihydrolipoylprotein + 5,10-Methylenetetrahydrofolate + Ammonia (R04125, EC 2.1.2.10). Catalysed by glycine cleavage system T protein (aminomethyltransferase): gcvT (GT409_09595).
Step 3: Dihydrolipoylprotein <=> Lipoylprotein. Dihydrolipoylprotein + NAD+ <=> Lipoylprotein + NADH + H+ (R03815, EC 1.8.1.4). Catalysed by dihydrolipoyl dehydrogenase: lpdA (GT409_11005).
Step 4: From the substrate of step 2: Glycine + Tetrahydrofolate <=> Ammonia + 5,10-Methylenetetrahydrofolate. Glycine + Tetrahydrofolate + NAD+ <=> 5,10-Methylenetetrahydrofolate + Ammonia + CO2 + NADH + H+ (R01221, EC 1.4.1.27). Catalysed by glycine cleavage system P protein (glycine dehydrogenase) subunit 1: GT409_11575; glycine cleavage system P protein (glycine dehydrogenase) subunit 2: GT409_11580; dihydrolipoyl dehydrogenase: lpdA; glycine cleavage system T protein (aminomethyltransferase): gcvT; glycine cleavage system H protein: gcvH (GT409_11110).

## Leucine biosynthesis, 2-oxoisovalerate => 2-oxoisocaproate (module M00432, complete in this genome)
Step 1: 3-Methyl-2-oxobutanoic acid + Acetyl-CoA <=> alpha-Isopropylmalate. alpha-Isopropylmalate + CoA <=> Acetyl-CoA + 3-Methyl-2-oxobutanoic acid + H2O (R01213, EC 2.3.3.13). Catalysed by 2-isopropylmalate synthase: GT409_12405, GT409_12520.
Step 2: alpha-Isopropylmalate => (2R,3S)-3-Isopropylmalate. alpha-Isopropylmalate <=> 2-Isopropylmaleate + H2O (R03968, EC 4.2.1.33). Catalysed by 3-isopropylmalate/(R)-2-methylmalate dehydratase large subunit: leuC (GT409_15615); 3-isopropylmalate/(R)-2-methylmalate dehydratase small subunit: leuD (GT409_15610). Then: (2R,3S)-3-Isopropylmalate <=> 2-Isopropylmaleate + H2O (R04001, EC 4.2.1.33). Catalysed by 3-isopropylmalate/(R)-2-methylmalate dehydratase large subunit: leuC; 3-isopropylmalate/(R)-2-methylmalate dehydratase small subunit: leuD.
Step 3: (2R,3S)-3-Isopropylmalate <=> 4-Methyl-2-oxopentanoate. (2R,3S)-3-Isopropylmalate + NAD+ <=> (2S)-2-Isopropyl-3-oxosuccinate + NADH + H+ (R04426, EC 1.1.1.85). Catalysed by 3-isopropylmalate dehydrogenase: GT409_00945, leuB (GT409_04120). Then: 4-Methyl-2-oxopentanoate + CO2 <=> (2S)-2-Isopropyl-3-oxosuccinate (R01652). Non-enzymatic.

## Fatty acid biosynthesis, initiation (module M00082, complete in this genome)
Step 1: Acetyl-CoA <=> Malonyl-CoA. ATP + Acetyl-CoA + HCO3- <=> ADP + Orthophosphate + Malonyl-CoA (R00742, EC 6.4.1.2). Catalysed by acetyl-CoA carboxylase, biotin carboxylase subunit: accC (GT409_01780); acetyl-CoA carboxylase carboxyl transferase subunit alpha: GT409_14515; acetyl-CoA carboxylase carboxyl transferase subunit beta: GT409_15220; acetyl-CoA carboxylase biotin carboxyl carrier protein: accB (GT409_01785).
Step 2: Malonyl-CoA <=> Malonyl-[acyl-carrier protein]. Malonyl-CoA + Acyl-carrier protein <=> CoA + Malonyl-[acyl-carrier protein] (R01626, EC 2.3.1.39). Catalysed by [acyl-carrier-protein] S-malonyltransferase: fabD (GT409_09010).
Step 3: From the substrate of step 1: Acetyl-CoA <=> Acetyl-[acyl-carrier protein]. Reaction R01624. No gene is listed for this step.
Step 4: Acetyl-[acyl-carrier protein] + Malonyl-[acyl-carrier protein] <=> Acetoacetyl-[acp]. Acetyl-[acyl-carrier protein] + Malonyl-[acyl-carrier protein] <=> Acetoacetyl-[acp] + CO2 + Acyl-carrier protein (R04355, EC 2.3.1.179). Catalysed by 3-oxoacyl-[acyl-carrier-protein] synthase II: fabF (GT409_01200), GT409_09345.
  Alternative to steps 3-4: Acetyl-CoA + Malonyl-[acyl-carrier protein] <=> Acetoacetyl-[acp]. Acetyl-CoA + Malonyl-[acyl-carrier protein] <=> Acetoacetyl-[acp] + CoA + CO2 (R10707, EC 2.3.1.180). Catalysed by 3-oxoacyl-[acyl-carrier-protein] synthase III: fabH (GT409_09005).

## Pyruvate oxidation, pyruvate => acetyl-CoA (module M00307, complete in this genome)
Step 1: Pyruvate + Thiamin diphosphate => 2-(alpha-Hydroxyethyl)thiamine diphosphate. Pyruvate + Thiamin diphosphate <=> 2-(alpha-Hydroxyethyl)thiamine diphosphate + CO2 (R00014, EC 1.2.4.1, 2.2.1.6). Catalysed by pyruvate dehydrogenase E1 component: aceE (GT409_11715); acetolactate synthase I/II/III large subunit: ilvB; acetolactate synthase I/III small subunit: ilvN.
Step 2: 2-(alpha-Hydroxyethyl)thiamine diphosphate + Enzyme N6-(lipoyl)lysine <=> [Dihydrolipoyllysine-residue acetyltransferase] S-acetyldihydrolipoyllysine + Thiamin diphosphate (R03270, EC 1.2.4.1). Catalysed by pyruvate dehydrogenase E1 component: aceE.
Step 3: [Dihydrolipoyllysine-residue acetyltransferase] S-acetyldihydrolipoyllysine => Acetyl-CoA + Enzyme N6-(dihydrolipoyl)lysine. Acetyl-CoA + Enzyme N6-(dihydrolipoyl)lysine <=> CoA + [Dihydrolipoyllysine-residue acetyltransferase] S-acetyldihydrolipoyllysine (R02569, EC 2.3.1.12). Catalysed by pyruvate dehydrogenase E2 component (dihydrolipoyllysine-residue acetyltransferase): GT409_11000, GT409_11720.
  Alternative to steps 1-3: Pyruvate <=> Acetyl-CoA. Pyruvate + CoA + NAD+ <=> Acetyl-CoA + CO2 + NADH + H+ (R00209, EC 1.2.1.104). Catalysed by pyruvate dehydrogenase E1 component: aceE; dihydrolipoyl dehydrogenase: lpdA; pyruvate dehydrogenase E2 component (dihydrolipoyllysine-residue acetyltransferase): GT409_11000, GT409_11720. Alternatively: 2 Reduced ferredoxin + Acetyl-CoA + CO2 + 2 H+ <=> 2 Oxidized ferredoxin + Pyruvate + CoA (R01196, EC 1.2.7.1). Catalysed by pyruvate-ferredoxin/flavodoxin oxidoreductase: nifJ (GT409_09300). Alternatively: Pyruvate + CoA + Oxidized flavodoxin <=> Acetyl-CoA + CO2 + Reduced flavodoxin (R10866, EC 1.2.8.1). Catalysed by pyruvate-ferredoxin/flavodoxin oxidoreductase: nifJ.
Step 4: Enzyme N6-(dihydrolipoyl)lysine <=> Enzyme N6-(lipoyl)lysine. Enzyme N6-(dihydrolipoyl)lysine + NAD+ <=> Enzyme N6-(lipoyl)lysine + NADH + H+ (R07618, EC 1.8.1.4). Catalysed by dihydrolipoyl dehydrogenase: lpdA.

## dTDP-L-Rha biosynthesis, Glc-1P => dTDP-L-Rha (module M00793, complete in this genome)
Step 1: D-Glucose 1-phosphate <=> dTDP-glucose. dTTP + D-Glucose 1-phosphate <=> Diphosphate + dTDP-glucose (R02328, EC 2.7.7.24). Catalysed by glucose-1-phosphate thymidylyltransferase: rfbA (GT409_12250).
Step 2: dTDP-glucose <=> dTDP-4-oxo-6-deoxy-D-glucose. dTDP-glucose <=> dTDP-4-oxo-6-deoxy-D-glucose + H2O (R06513, EC 4.2.1.46). Catalysed by dTDP-glucose 4,6-dehydratase: rfbB (GT409_12240).
Step 3: dTDP-4-oxo-6-deoxy-D-glucose <=> dTDP-4-dehydro-beta-L-rhamnose (R06514, EC 5.1.3.13). Catalysed by dTDP-4-dehydrorhamnose 3,5-epimerase: rfbC (GT409_12260).
Step 4: dTDP-4-dehydro-beta-L-rhamnose <=> dTDP-L-rhamnose. dTDP-L-rhamnose + NADP+ <=> dTDP-4-dehydro-beta-L-rhamnose + NADPH + H+ (R02777, EC 1.1.1.133). Catalysed by dTDP-4-dehydrorhamnose reductase: rfbD (GT409_12235).

## Glycogen biosynthesis, glucose-1P => glycogen/starch (module M00854, complete in this genome)
Step 1: D-Glucose 1-phosphate <=> UDP-glucose. UTP + D-Glucose 1-phosphate <=> Diphosphate + UDP-glucose (R00289, EC 2.7.7.64). Catalysed by UDP-sugar pyrophosphorylase: GT409_04725.
Step 2: UDP-glucose <=> Amylose. Reaction R00292. No gene is listed for this step.
Step 3: From the substrate of step 1: D-Glucose 1-phosphate <=> ADP-glucose. ATP + D-Glucose 1-phosphate <=> Diphosphate + ADP-glucose (R00948, EC 2.7.7.27). Catalysed by glucose-1-phosphate adenylyltransferase: GT409_15645.
Step 4: ADP-glucose <=> Amylose. ADP-glucose + Amylose <=> ADP + Amylose (R02421, EC 2.4.1.21). Catalysed by starch synthase: GT409_11295.
Step 5: Amylose <=> Starch (R02110, EC 2.4.1.18). Catalysed by 1,4-alpha-glucan branching enzyme: glgB (GT409_01075).

## Lipoic acid biosynthesis, plants and bacteria, octanoyl-ACP => dihydrolipoyl-E2/H (module M00881, complete in this genome)
Step 1: Octanoyl-[acp] <=> [Lipoyl-carrier protein E2]-N6-octanoyl-L-lysine. Octanoyl-[acp] + Lipoyl-carrier protein E2 <=> [Lipoyl-carrier protein E2]-N6-octanoyl-L-lysine + Acyl-carrier protein (R12427, EC 2.3.1.181). Catalysed by lipoyl(octanoyl) transferase: lipB (GT409_11115).
Step 2: [Lipoyl-carrier protein E2]-N6-octanoyl-L-lysine <=> Enzyme N6-(dihydrolipoyl)lysine. [Lipoyl-carrier protein E2]-N6-octanoyl-L-lysine + [Fe-S] cluster scaffold protein carrying a [4Fe-4S]2+ cluster + 2 S-Adenosyl-L-methionine + 2 Reduced [2Fe-2S] ferredoxin + 8 H+ <=> Enzyme N6-(dihydrolipoyl)lysine + [Fe-S] cluster scaffold protein + 2 Hydrogen sulfide + 4 Fe2+ + 2 L-Methionine + 2 5'-Deoxyadenosine + 2 Oxidized [2Fe-2S] ferredoxin (R12423, EC 2.8.1.8). Catalysed by lipoyl synthase: lipA (GT409_09890), lipA (GT409_12530).
Step 3: From the substrate of step 1: Octanoyl-[acp] <=> [Glycine cleavage system H]-N6-octanoyl-L-lysine. Octanoyl-[acp] + Glycine cleavage system H <=> [Glycine cleavage system H]-N6-octanoyl-L-lysine + Acyl-carrier protein (R12428, EC 2.3.1.181). Catalysed by lipoyl(octanoyl) transferase: lipB.
Step 4: [Glycine cleavage system H]-N6-octanoyl-L-lysine <=> Dihydrolipoylprotein. [Glycine cleavage system H]-N6-octanoyl-L-lysine + [Fe-S] cluster scaffold protein carrying a [4Fe-4S]2+ cluster + 2 S-Adenosyl-L-methionine + 2 Reduced [2Fe-2S] ferredoxin + 8 H+ <=> Dihydrolipoylprotein + [Fe-S] cluster scaffold protein + 2 Hydrogen sulfide + 4 Fe2+ + 2 L-Methionine + 2 5'-Deoxyadenosine + 2 Oxidized [2Fe-2S] ferredoxin (R12424, EC 2.8.1.8). Catalysed by lipoyl synthase: lipA.

## UDP-GalNAcA biosynthesis, UDP-GlcNAc => UDP-GalNAcA (module M01036, complete in this genome)
Step 1: UDP-N-acetyl-alpha-D-glucosamine <=> UDP-N-acetyl-2-amino-2-deoxy-D-glucuronate. UDP-N-acetyl-alpha-D-glucosamine + 2 NAD+ + H2O <=> UDP-N-acetyl-2-amino-2-deoxy-D-glucuronate + 2 NADH + 2 H+ (R00421, EC 1.1.1.136). Catalysed by UDP-N-acetyl-D-glucosamine/UDP-N-acetyl-D-galactosamine dehydrogenase: tviB (GT409_12265).
Step 2: UDP-N-acetyl-2-amino-2-deoxy-D-glucuronate <=> UDP-N-acetyl-D-galactosaminuronic acid (R08706, EC 5.1.3.45). Catalysed by UDP-N-acetylglucosamine/UDP-N-acetyl-alpha-D-glucosaminouronate 4-epimerase: GT409_12270.
Step 3: From the substrate of step 1: UDP-N-acetyl-alpha-D-glucosamine <=> UDP-N-acetyl-D-galactosamine (R00418, EC 5.1.3.7). Catalysed by UDP-N-acetylglucosamine/UDP-N-acetyl-alpha-D-glucosaminouronate 4-epimerase: GT409_12270.
Step 4: UDP-N-acetyl-D-galactosamine <=> UDP-N-acetyl-D-galactosaminuronic acid. UDP-N-acetyl-D-galactosamine + 2 NAD+ + H2O <=> UDP-N-acetyl-D-galactosaminuronic acid + 2 NADH + 2 H+ (R06894, EC 1.1.1.-). Catalysed by UDP-N-acetyl-D-glucosamine/UDP-N-acetyl-D-galactosamine dehydrogenase: tviB.

## Serine biosynthesis, glycerate-3P => serine (module M00020, complete in this genome)
Step 1: 3-Phospho-D-glycerate <=> 3-Phosphonooxypyruvate. 3-Phospho-D-glycerate + NAD+ <=> 3-Phosphonooxypyruvate + NADH + H+ (R01513, EC 1.1.1.95). Catalysed by D-3-phosphoglycerate dehydrogenase / 2-oxoglutarate reductase: GT409_15040.
Step 2: 3-Phosphonooxypyruvate <=> O-Phospho-L-serine. O-Phospho-L-serine + 2-Oxoglutarate <=> 3-Phosphonooxypyruvate + L-Glutamate (R04173, EC 2.6.1.52). Catalysed by phosphoserine aminotransferase: serC (GT409_08690).
Step 3: O-Phospho-L-serine <=> L-Serine. O-Phospho-L-serine + H2O <=> L-Serine + Orthophosphate (R00582, EC 3.1.3.3). Catalysed by phosphoserine / homoserine phosphotransferase: thrH.

## Phenylalanine biosynthesis, chorismate => phenylpyruvate => phenylalanine (module M00024, complete in this genome)
Step 1: Chorismate <=> Prephenate (R01715, EC 5.4.99.5). Catalysed by chorismate mutase: GT409_11345; chorismate mutase / prephenate dehydratase: pheA (GT409_08950).
Step 2: Prephenate <=> Phenylpyruvate. Prephenate <=> Phenylpyruvate + H2O + CO2 (R01373, EC 4.2.1.51). Catalysed by chorismate mutase / prephenate dehydratase: pheA.
Step 3: Phenylpyruvate <=> L-Phenylalanine. L-Phenylalanine + 2-Oxoglutarate <=> Phenylpyruvate + L-Glutamate (R00694, EC 2.6.1.57, 2.6.1.9). Catalysed by histidinol-phosphate aminotransferase: hisC (GT409_05585), GT409_08955; aromatic-amino-acid transaminase: GT409_06330.

## Tyrosine biosynthesis, chorismate => HPP => tyrosine (module M00025, complete in this genome)
Step 1: Chorismate <=> Prephenate. Reaction R01715 (GT409_11345, pheA), as in step 1 of module M00024.
